One subsystem of AGORA2 Escherichia coli 8 0566, a genome-scale metabolic model of Escherichia coli 8 0566, version 2.01: 17 reactions and 23 genes.

reaction | equation | compartment | EC | gene rule | PMID
5aizc decarboxylase | 5-amino-1-(5-phospho-D-ribosyl)imidazole-4-carboxylate + H+ -> 5-amino-1-(5-phospho-D-ribosyl)imidazole + CO2 | cytosol | 4.1.1.21 | (BE82_RS18750 and BE82_RS18755) or BE82_RS18755 or BE82_RS18750 | -
5-Hydroxyisourate amidohydrolase | 5-Hydroxyisourate + H2O <-> 5-Hydroxy-2-oxo-4-ureido-2,5-dihydro-1H-imidazole-5-carboxylate + H+ | cytosol | - | BE82_RS16330 or WP_000126534.1 | -
Adenosine Deaminase | Adenosine + H2O + H+ -> Inosine + Ammonium | cytosol | 3.5.4.4 | WP_000567490.1 or BE82_RS13870 | -
Purine-Nucleoside Phosphorylase (Inosine) | Inosine + phosphate <-> Hypoxanthine + alpha-D-Ribose 1-phosphate | cytosol | 2.4.2.1, 2.4.2.15 | BE82_RS00205 or BE82_RS09880 or (WP_000224879.1 or WP_000084573.1) | -
Purine-Nucleoside Phosphorylase (Deoxyinosine) | Deoxyinosine + phosphate <-> 2-Deoxy-D-ribose 1-phosphate + Hypoxanthine | cytosol | 2.4.2.1, 2.4.2.4 | BE82_RS00205 or BE82_RS09880 or (WP_000224879.1 or WP_000084573.1) | -
Purine-Nucleoside Phosphorylase (Deoxyadenosine) | 2-deoxyadenosine + phosphate <-> 2-Deoxy-D-ribose 1-phosphate + Adenine | cytosol | 2.4.2.1 | BE82_RS00205 or BE82_RS09880 or (WP_000224879.1 or WP_000084573.1) | -
Purine-Nucleoside Phosphorylase (Deoxyguanosine) | Deoxyguanosine + phosphate <-> 2-Deoxy-D-ribose 1-phosphate + Guanine | cytosol | 2.4.2.1, 2.4.2.4 | BE82_RS00205 or BE82_RS09880 or (WP_000084573.1 or WP_000224879.1) | -
Guanine Deaminase | Guanine + H2O + H+ -> Ammonium + Xanthine | cytosol | 3.5.4.3 | (WP_001336279.1 or BE82_RS07455) or (WP_000567490.1 or BE82_RS13870) | -
Xanthine phosphoribosyltransferase, reversible | Diphosphate + Xanthosine 5-phosphate <-> 5-Phospho-alpha-D-ribose 1-diphosphate + Xanthine | cytosol | 2.4.2.22, 2.4.2.8 | BE82_RS20720 or BE82_RS20160 or WP_001291990.1 | -
Xanthine:NAD+ Oxidoreductase | H2O + NAD+ + Xanthine -> H+ + NADH + Urate | cytosol | 1.17.1.4 | BE82_RS07535 and BE82_RS07530 and BE82_RS07525 | -
Purine-Nucleoside Phosphorylase (Guanosine) | Guanosine + phosphate <-> Guanine + alpha-D-Ribose 1-phosphate | cytosol | 2.4.2.1, 2.4.2.15 | BE82_RS00205 or BE82_RS09880 or (WP_000224879.1 or WP_000084573.1) | -
Purine nucleoside:orthophosphate ribosyltransferase | Nebularine + phosphate <-> Purine + alpha-D-Ribose 1-phosphate | cytosol | - | WP_000084573.1 or WP_000224879.1 | -
adenosine hydrolase | Adenosine + H2O -> Adenine + D-ribose | cytosol | 3.2.2.8 | BE82_RS11265 or BE82_RS21180 | -
allantoinase | Allantoin + H2O -> allantoate + H+ | cytosol | 3.5.2.5 | BE82_RS18805 | -
5-Nucleotidase (IMP) | H2O + IMP -> Inosine + phosphate | cytosol | 3.1.3.5, 3.1.3.99 | BE82_RS19085 | -
ureidoglycolate dehydrogenase | NAD+ + (-)-Ureidoglycolate -> H+ + NADH + Oxalureate | cytosol | 1.1.1.154 | BE82_RS18780 or BE82_RS18780 | -
(S)-urdglyc[c]:nad[c]P+ oxidoreductase | NADP+ + (-)-Ureidoglycolate <-> H+ + NADPH + Oxalureate | cytosol | 1.1.1.154 | BE82_RS18780 or BE82_RS18780 | -

Subsystem: Purine catabolism